Reactions with no subsystem in an organism or community that the file does not name (part 4 of 112)
Subsystem of modelKMX_HSA (edkerk/pcSecYeastSpecies), a genome-scale metabolic model of an organism or community that the file does not name. It holds 17131 reactions and 738 genes.

- H+ + dolichyl diphosphate + glycoprotein with the oligosaccharide chain attached by N-glycosyl linkage to protein L-asparagine → protein asparagine + dolichyl diphosphooligosaccharide in the cytoplasm. Dolichyl-diphosphooligosaccharide:protein-L-asparagine oligopolysaccharidotransferase, encoded by KLMA_50597.
- protein asparagine + dolichyl diphosphooligosaccharide → H+ + dolichyl diphosphate + glycoprotein with the oligosaccharide chain attached by N-glycosyl linkage to protein L-asparagine in the cytoplasm. Dolichyl-diphosphooligosaccharide:protein-L-asparagine oligopolysaccharidotransferase, encoded by KLMA_20114.
- H+ + dolichyl diphosphate + glycoprotein with the oligosaccharide chain attached by N-glycosyl linkage to protein L-asparagine → protein asparagine + dolichyl diphosphooligosaccharide in the cytoplasm. Dolichyl-diphosphooligosaccharide:protein-L-asparagine oligopolysaccharidotransferase, encoded by KLMA_20114.
- protein asparagine + dolichyl diphosphooligosaccharide → H+ + dolichyl diphosphate + glycoprotein with the oligosaccharide chain attached by N-glycosyl linkage to protein L-asparagine in the cytoplasm. Dolichyl-diphosphooligosaccharide:protein-L-asparagine oligopolysaccharidotransferase, encoded by KLMA_80229.
- H+ + dolichyl diphosphate + glycoprotein with the oligosaccharide chain attached by N-glycosyl linkage to protein L-asparagine → protein asparagine + dolichyl diphosphooligosaccharide in the cytoplasm. Dolichyl-diphosphooligosaccharide:protein-L-asparagine oligopolysaccharidotransferase, encoded by KLMA_80229.
- protein asparagine + dolichyl diphosphooligosaccharide → H+ + dolichyl diphosphate + glycoprotein with the oligosaccharide chain attached by N-glycosyl linkage to protein L-asparagine in the cytoplasm. Dolichyl-diphosphooligosaccharide:protein-L-asparagine oligopolysaccharidotransferase, encoded by KLMA_80204.
- H+ + dolichyl diphosphate + glycoprotein with the oligosaccharide chain attached by N-glycosyl linkage to protein L-asparagine → protein asparagine + dolichyl diphosphooligosaccharide in the cytoplasm. Dolichyl-diphosphooligosaccharide:protein-L-asparagine oligopolysaccharidotransferase, encoded by KLMA_80204.
- protein asparagine + dolichyl diphosphooligosaccharide → H+ + dolichyl diphosphate + glycoprotein with the oligosaccharide chain attached by N-glycosyl linkage to protein L-asparagine in the cytoplasm. Dolichyl-diphosphooligosaccharide:protein-L-asparagine oligopolysaccharidotransferase, encoded by KLMA_40592.
- H+ + dolichyl diphosphate + glycoprotein with the oligosaccharide chain attached by N-glycosyl linkage to protein L-asparagine → protein asparagine + dolichyl diphosphooligosaccharide in the cytoplasm. Dolichyl-diphosphooligosaccharide:protein-L-asparagine oligopolysaccharidotransferase, encoded by KLMA_40592.
- protein asparagine + dolichyl diphosphooligosaccharide → H+ + dolichyl diphosphate + glycoprotein with the oligosaccharide chain attached by N-glycosyl linkage to protein L-asparagine in the cytoplasm. Dolichyl-diphosphooligosaccharide:protein-L-asparagine oligopolysaccharidotransferase, encoded by KLMA_30378.
- H+ + dolichyl diphosphate + glycoprotein with the oligosaccharide chain attached by N-glycosyl linkage to protein L-asparagine → protein asparagine + dolichyl diphosphooligosaccharide in the cytoplasm. Dolichyl-diphosphooligosaccharide:protein-L-asparagine oligopolysaccharidotransferase, encoded by KLMA_30378.
- protein asparagine + dolichyl diphosphooligosaccharide → H+ + dolichyl diphosphate + glycoprotein with the oligosaccharide chain attached by N-glycosyl linkage to protein L-asparagine in the cytoplasm. Dolichyl-diphosphooligosaccharide:protein-L-asparagine oligopolysaccharidotransferase, encoded by KLMA_50390.
- H+ + dolichyl diphosphate + glycoprotein with the oligosaccharide chain attached by N-glycosyl linkage to protein L-asparagine → protein asparagine + dolichyl diphosphooligosaccharide in the cytoplasm. Dolichyl-diphosphooligosaccharide:protein-L-asparagine oligopolysaccharidotransferase, encoded by KLMA_50390.
- G10622 + G00008 → G10618 + G10599 in the cytoplasm. G10599[c]+G10618[c]<=>G00008[c]+G10622[c], encoded by KLMA_60055.
- H2O + G00009 → D-glucose + G00171 in the cytoplasm. G00009[c]+H2O[c]<=>D-glucose[c]+G00171[c], encoded by KLMA_20048.
- D-glucose + G00171 → H2O + G00009 in the cytoplasm. G00009[c]+H2O[c]<=>D-glucose[c]+G00171[c], encoded by KLMA_20048.
- D-glucose + G00011 → H2O + G00010 in the cytoplasm. G00010[c]+H2O[c]<=>D-glucose[c]+G00011[c], encoded by KLMA_20272.
- H2O + G00010 → D-glucose + G00011 in the cytoplasm. G00010[c]+H2O[c]<=>D-glucose[c]+G00011[c], encoded by KLMA_20272.
- H+ + ATP + D-glucose → ADP + D-glucose 6-phosphate in the cytoplasm. ATP:D-glucose 6-phosphotransferase, encoded by KLMA_10051.
- D-glucose 6-phosphate → 2 H+ + 1D-myo-inositol 3-phosphate in the cytoplasm. 1D-myo-inositol-3-phosphate lyase (isomerizing), encoded by KLMA_50488.
- 2 H+ + 1D-myo-inositol 3-phosphate → D-glucose 6-phosphate in the cytoplasm. 1D-myo-inositol-3-phosphate lyase (isomerizing), encoded by KLMA_50488.
- D-glucose 6-phosphate → 2 H+ + D-glucose 1-phosphate in the cytoplasm. alpha-D-glucose 1,6-phosphomutase, encoded by KLMA_30099.
- D-glucose 1-phosphate → alpha-D-glucose 6-phosphate in the cytoplasm. alpha-D-Glucose 1-phosphate 1,6-phosphomutase, encoded by KLMA_80051.
- alpha-D-glucose 6-phosphate → beta-D-glucose 6-phosphate in the cytoplasm. alpha-D-Glucose 6-phosphate ketol-isomerase, encoded by KLMA_30562.
- beta-D-glucose 6-phosphate → alpha-D-glucose 6-phosphate in the cytoplasm. alpha-D-Glucose 6-phosphate ketol-isomerase, encoded by KLMA_30562.
- alpha-D-glucose 6-phosphate → beta-D-glucose 6-phosphate in the cytoplasm. alpha-D-Glucose 6-phosphate ketol-isomerase, encoded by KLMA_10763.
- beta-D-glucose 6-phosphate → alpha-D-glucose 6-phosphate in the cytoplasm. alpha-D-Glucose 6-phosphate ketol-isomerase, encoded by KLMA_10763.
- alpha-D-glucose 6-phosphate → beta-D-fructose 6-phosphate in the cytoplasm. alpha-D-Glucose 6-phosphate ketol-isomerase, encoded by KLMA_10763.
- beta-D-fructose 6-phosphate → alpha-D-glucose 6-phosphate in the cytoplasm. alpha-D-Glucose 6-phosphate ketol-isomerase, encoded by KLMA_10763.
- alpha-D-glucose 6-phosphate + UDP-D-glucose → H+ + alpha,alpha-trehalose 6-phosphate + UDP in the cytoplasm. UDPglucose:D-glucose-6-phosphate 1-alpha-D-glucosyltransferase, encoded by KLMA_80317.
- H2O + alpha,alpha-trehalose 6-phosphate → phosphate + trehalose in the cytoplasm. Trehalose-6-phosphate phosphohydrolase, encoded by KLMA_20023.
- 3 H+ + alpha,alpha-trehalose 6-phosphate + UDP → UDP-D-glucose + D-glucose 6-phosphate in the cytoplasm. UDP-glucose:D-glucose-6-phosphate 1-alpha-D-glucosyltransferase, encoded by KLMA_80317.
- D-glucose 6-phosphate → 2 H+ + D-glucose 1-phosphate in the cytoplasm. alpha-D-glucose 1,6-phosphomutase, encoded by KLMA_80051.
- H+ + D-glucose 1-phosphate + UTP → diphosphate + UDP-D-glucose in the cytoplasm. UTP:alpha-D-glucose-1-phosphate uridylyltransferase, encoded by KLMA_60317.
- UDP-D-glucose → UDP-D-galactose in the cytoplasm. UDP-glucose 4-epimerase, encoded by KLMA_20332.
- UDP-D-galactose → UDP-D-glucose in the cytoplasm. UDP-glucose 4-epimerase, encoded by KLMA_20332.
- UDP-D-glucose + alpha-D-galactose 1-phosphate → D-glucose 1-phosphate + UDP-D-galactose in the cytoplasm. UDP-glucose:alpha-D-galactose-1-phosphate uridylyltransferase, encoded by KLMA_20331.
- D-glucose 1-phosphate + UDP-D-galactose → UDP-D-glucose + alpha-D-galactose 1-phosphate in the cytoplasm. UDP-glucose:alpha-D-galactose-1-phosphate uridylyltransferase, encoded by KLMA_20331.
- alpha-D-glucose 6-phosphate + UDP-D-glucose → H+ + alpha,alpha-trehalose 6-phosphate + UDP in the cytoplasm. UDPglucose:D-glucose-6-phosphate 1-alpha-D-glucosyltransferase, encoded by KLMA_20023.
- alpha-D-glucose 6-phosphate + UDP-D-glucose → H+ + alpha,alpha-trehalose 6-phosphate + UDP in the cytoplasm. UDPglucose:D-glucose-6-phosphate 1-alpha-D-glucosyltransferase, encoded by KLMA_20074.
- UDP-D-glucose → H+ + amylose + UDP in the cytoplasm. UDP-D-glucose[c] => amylose[c]+UDP[c], encoded by KLMA_30370.
- alpha-D-glucose + amylose → H2O + starch in the cytoplasm. Dextrin 6-alpha-D-glucanohydrolase, encoded by KLMA_40472.
- H2O + starch → alpha-D-glucose + amylose in the cytoplasm. Dextrin 6-alpha-D-glucanohydrolase, encoded by KLMA_40472.
- alpha-D-glucose → beta-D-glucose in the cytoplasm. D-Glucose 1-epimerase, encoded by KLMA_20332.
- ATP + beta-D-glucose → H+ + ADP + beta-D-glucose 6-phosphate in the cytoplasm. ATP:beta-D-glucose 6-phosphotransferase, encoded by KLMA_10051.
- NADP(+) + beta-D-glucose 6-phosphate → H+ + NADPH + 6-O-phosphono-D-glucono-1,5-lactone in the cytoplasm. beta-D-Glucose-6-phosphate:NADP+ 1-oxoreductase, encoded by KLMA_50631.
- H2O + 6-O-phosphono-D-glucono-1,5-lactone → H+ + 6-phospho-D-gluconate in the cytoplasm. 6-Phospho-D-glucono-1,5-lactone lactonohydrolase, encoded by KLMA_70192.
- H2O + 6-O-phosphono-D-glucono-1,5-lactone → H+ + 6-phospho-D-gluconate in the cytoplasm. 6-Phospho-D-glucono-1,5-lactone lactonohydrolase, encoded by KLMA_10331.
- beta-D-glucose → alpha-D-glucose in the cytoplasm. D-Glucose 1-epimerase, encoded by KLMA_20332.
- ATP + alpha-D-glucose → H+ + ADP + alpha-D-glucose 6-phosphate in the cytoplasm. ATP:alpha-D-glucose 6-phosphotransferase, encoded by KLMA_60412.
- phosphate + amylose → D-glucose 1-phosphate in the cytoplasm. amylose[c]+phosphate[c]<=>D-glucose 1-phosphate[c], encoded by KLMA_20256.
- 2 H+ + D-glucose 1-phosphate → D-glucose 6-phosphate in the cytoplasm. alpha-D-glucose 1,6-phosphomutase, encoded by KLMA_30099.
- UDP-D-glucose + D-glucose 6-phosphate → 3 H+ + alpha,alpha-trehalose 6-phosphate + UDP in the cytoplasm. UDP-glucose:D-glucose-6-phosphate 1-alpha-D-glucosyltransferase, encoded by KLMA_80317.
- 2 H+ + D-glucose 1-phosphate → D-glucose 6-phosphate in the cytoplasm. alpha-D-glucose 1,6-phosphomutase, encoded by KLMA_80051.
- D-glucose 1-phosphate → phosphate + amylose in the cytoplasm. amylose[c]+phosphate[c]<=>D-glucose 1-phosphate[c], encoded by KLMA_20256.
- UDP-D-glucose → H+ + UDP + (1->3)-beta-D-glucan in the cytoplasm. UDP-D-glucose[c]<=>(1->3)-beta-D-glucan[c]+UDP[c], encoded by KLMA_50197.
- H2O + (1->3)-beta-D-glucan → alpha-D-glucose in the cytoplasm. (1->3)-beta-D-glucan[c]+H2O[c] => alpha-D-glucose[c], encoded by KLMA_80185.
- H2O + (1->3)-beta-D-glucan → alpha-D-glucose in the cytoplasm. (1->3)-beta-D-glucan[c]+H2O[c] => alpha-D-glucose[c], encoded by KLMA_10234.
- H2O + (1->3)-beta-D-glucan → alpha-D-glucose in the cytoplasm. (1->3)-beta-D-glucan[c]+H2O[c] => alpha-D-glucose[c], encoded by KLMA_40105.
- H+ + UDP + (1->3)-beta-D-glucan → UDP-D-glucose in the cytoplasm. UDP-D-glucose[c]<=>(1->3)-beta-D-glucan[c]+UDP[c], encoded by KLMA_50197.
- UDP-D-glucose → H+ + UDP + (1->3)-beta-D-glucan in the cytoplasm. UDP-D-glucose[c]<=>(1->3)-beta-D-glucan[c]+UDP[c], encoded by KLMA_30497.
- H+ + UDP + (1->3)-beta-D-glucan → UDP-D-glucose in the cytoplasm. UDP-D-glucose[c]<=>(1->3)-beta-D-glucan[c]+UDP[c], encoded by KLMA_30497.
- UDP-D-glucose → H+ + UDP + (1->3)-beta-D-glucan in the cytoplasm. UDP-D-glucose[c]<=>(1->3)-beta-D-glucan[c]+UDP[c], encoded by KLMA_80197.
- H+ + UDP + (1->3)-beta-D-glucan → UDP-D-glucose in the cytoplasm. UDP-D-glucose[c]<=>(1->3)-beta-D-glucan[c]+UDP[c], encoded by KLMA_80197.
- UDP-D-glucose + N-acylsphingosine → H+ + UDP + beta-D-glucosyl-(1<->1)-ceramide in the cytoplasm. UDP-glucose:N-acylsphingosine D-glucosyltransferase, encoded by KLMA_20600.
- H2O + UDP-D-glucose → 2 H+ + D-glucose 1-phosphate + UMP in the cytoplasm. UDP-glucose glucophosphohydrolase, encoded by KLMA_10559.
- ATP + beta-D-fructose 6-phosphate → H+ + ADP + beta-D-fructose 1,6-bisphosphate in the cytoplasm. ATP:D-fructose-6-phosphate 1-phosphotransferase, encoded by KLMA_60461 and KLMA_10341.
- beta-D-fructose 1,6-bisphosphate → D-glyceraldehyde 3-phosphate + dihydroxyacetone phosphate in the cytoplasm. beta-D-fructose-1,6-bisphosphate D-glyceraldehyde-3-phosphate-lyase (glycerone-phosphate-forming), encoded by KLMA_40388.
- dihydroxyacetone phosphate → D-glyceraldehyde 3-phosphate in the cytoplasm. D-glyceraldehyde-3-phosphate aldose-ketose-isomerase, encoded by KLMA_40125.
- D-glyceraldehyde 3-phosphate → dihydroxyacetone phosphate in the cytoplasm. D-glyceraldehyde-3-phosphate aldose-ketose-isomerase, encoded by KLMA_40125.
- D-glyceraldehyde 3-phosphate + dihydroxyacetone phosphate → beta-D-fructose 1,6-bisphosphate in the cytoplasm. beta-D-fructose-1,6-bisphosphate D-glyceraldehyde-3-phosphate-lyase (glycerone-phosphate-forming), encoded by KLMA_40388.
- H2O + beta-D-fructose 1,6-bisphosphate → phosphate + beta-D-fructose 6-phosphate in the cytoplasm. beta-D-Fructose 1,6-bisphosphate 1-phosphohydrolase, encoded by KLMA_60452.
- beta-D-fructose 6-phosphate + D-erythrose 4-phosphate → D-glyceraldehyde 3-phosphate + sedoheptulose 7-phosphate in the cytoplasm. sedoheptulose-7-phosphate:D-glyceraldehyde-3-phosphate glyceronetransferase, encoded by KLMA_30634.
- D-glyceraldehyde 3-phosphate + sedoheptulose 7-phosphate → D-ribose 5-phosphate + D-xylulose 5-phosphate in the cytoplasm. Sedoheptulose-7-phosphate:D-glyceraldehyde-3-phosphate glycolaldehyde transferase, encoded by KLMA_80302.
- D-xylulose 5-phosphate → D-ribulose 5-phosphate in the cytoplasm. D-Ribulose-5-phosphate 3-epimerase, encoded by KLMA_60024.
- D-ribulose 5-phosphate → D-xylulose 5-phosphate in the cytoplasm. D-Ribulose-5-phosphate 3-epimerase, encoded by KLMA_60024.
- D-ribose 5-phosphate + D-xylulose 5-phosphate → D-glyceraldehyde 3-phosphate + sedoheptulose 7-phosphate in the cytoplasm. Sedoheptulose-7-phosphate:D-glyceraldehyde-3-phosphate glycolaldehyde transferase, encoded by KLMA_80302.
- D-glyceraldehyde 3-phosphate + sedoheptulose 7-phosphate → beta-D-fructose 6-phosphate + D-erythrose 4-phosphate in the cytoplasm. sedoheptulose-7-phosphate:D-glyceraldehyde-3-phosphate glyceronetransferase, encoded by KLMA_30634.
- D-xylulose 5-phosphate + D-erythrose 4-phosphate → D-glyceraldehyde 3-phosphate + beta-D-fructose 6-phosphate in the cytoplasm. beta-D-Fructose 6-phosphate:D-glyceraldehyde-3-phosphate glycolaldehyde transferase, encoded by KLMA_80302.
- NAD + D-glyceraldehyde 3-phosphate + phosphate → H+ + NADH + 1,3-bisphospho-D-glycerate in the cytoplasm. D-glyceraldehyde-3-phosphate:NAD+ oxidoreductase (phosphorylating), encoded by KLMA_80059.
- H+ + NADH + 1,3-bisphospho-D-glycerate → NAD + D-glyceraldehyde 3-phosphate + phosphate in the cytoplasm. D-glyceraldehyde-3-phosphate:NAD+ oxidoreductase (phosphorylating), encoded by KLMA_80059.
- NAD + D-glyceraldehyde 3-phosphate + phosphate → H+ + NADH + 1,3-bisphospho-D-glycerate in the cytoplasm. D-glyceraldehyde-3-phosphate:NAD+ oxidoreductase (phosphorylating), encoded by KLMA_40218.
- H+ + NADH + 1,3-bisphospho-D-glycerate → NAD + D-glyceraldehyde 3-phosphate + phosphate in the cytoplasm. D-glyceraldehyde-3-phosphate:NAD+ oxidoreductase (phosphorylating), encoded by KLMA_40218.
- NAD + D-glyceraldehyde 3-phosphate + phosphate → H+ + NADH + 1,3-bisphospho-D-glycerate in the cytoplasm. D-glyceraldehyde-3-phosphate:NAD+ oxidoreductase (phosphorylating), encoded by KLMA_20296.
- H+ + NADH + 1,3-bisphospho-D-glycerate → NAD + D-glyceraldehyde 3-phosphate + phosphate in the cytoplasm. D-glyceraldehyde-3-phosphate:NAD+ oxidoreductase (phosphorylating), encoded by KLMA_20296.
- D-glyceraldehyde 3-phosphate + beta-D-fructose 6-phosphate → D-xylulose 5-phosphate + D-erythrose 4-phosphate in the cytoplasm. beta-D-Fructose 6-phosphate:D-glyceraldehyde-3-phosphate glycolaldehyde transferase, encoded by KLMA_80302.
- D-xylulose 5-phosphate + D-erythrose 4-phosphate → D-glyceraldehyde 3-phosphate + D-fructose 6-phosphate in the cytoplasm. D-Fructose 6-phosphate:D-glyceraldehyde-3-phosphate glycolaldehyde transferase, encoded by KLMA_80302.
- H2O + alpha-D-glucosamine 6-phosphate ⇌ H+ + ammonium + D-fructose 6-phosphate in the cytoplasm. D-glucosamine-6-phosphate aminohydrolase (ketol isomerizing);, no gene assigned.
- D-glyceraldehyde 3-phosphate + D-fructose 6-phosphate → D-xylulose 5-phosphate + D-erythrose 4-phosphate in the cytoplasm. D-Fructose 6-phosphate:D-glyceraldehyde-3-phosphate glycolaldehyde transferase, encoded by KLMA_80302.
- dihydroxyacetone phosphate + D-erythrose 4-phosphate → sedoheptulose 1,7-bisphosphate in the cytoplasm. Sedoheptulose 1,7-bisphosphate D-glyceraldehyde-3-phosphate-lyase, encoded by KLMA_40388.
- H2O + sedoheptulose 1,7-bisphosphate → phosphate + sedoheptulose 7-phosphate in the cytoplasm. Sedoheptulose 1,7-bisphosphate 1-phosphohydrolase, encoded by KLMA_60452.
- H2O + sedoheptulose 1,7-bisphosphate → phosphate + sedoheptulose 7-phosphate in the cytoplasm. Sedoheptulose 1,7-bisphosphate 1-phosphohydrolase, encoded by KLMA_60019.
- phosphoenolpyruvate + H2O + D-erythrose 4-phosphate → phosphate + 7-phospho-2-dehydro-3-deoxy-D-arabino-heptonic acid in the cytoplasm. Phosphoenolpyruvate:D-erythrose-4-phosphate C-(1-carboxyvinyl)transferase (phosphate hydrolysing, 2-carboxy-2-oxoethyl-forming), encoded by KLMA_40107.
- 7-phospho-2-dehydro-3-deoxy-D-arabino-heptonic acid → phosphate + 3-dehydroquinate in the cytoplasm. 2-Dehydro-3-deoxy-D-arabino-heptonate 7-phosphate phosphate-lyase (cyclyzing), encoded by KLMA_40161.
- 3-dehydroquinate → H2O + 3-dehydroshikimate in the cytoplasm. 3-Dehydroquinate hydro-lyase, encoded by KLMA_40161.
- H+ + NADPH + 3-dehydroshikimate → NADP(+) + shikimate in the cytoplasm. Shikimate:NADP+ 3-oxidoreductase, encoded by KLMA_40161.
- H2O + acetaldehyde + NADP(+) → 2 H+ + acetate + NADPH in the cytoplasm. Acetaldehyde:NADP+ oxidoreductase, encoded by KLMA_50012.
- H2O + acetaldehyde + NADP(+) → 2 H+ + acetate + NADPH in the cytoplasm. Acetaldehyde:NADP+ oxidoreductase, encoded by KLMA_40404.
- H2O + acetaldehyde + NADP(+) → 2 H+ + acetate + NADPH in the cytoplasm. Acetaldehyde:NADP+ oxidoreductase, encoded by KLMA_10742.
- H2O + acetaldehyde + NADP(+) → 2 H+ + acetate + NADPH in the cytoplasm. Acetaldehyde:NADP+ oxidoreductase, encoded by KLMA_20672.
- 2 H+ + NADP(+) + isocitrate → NADPH + oxalosuccinate in the cytoplasm. Isocitrate:NADP+ oxidoreductase, encoded by KLMA_40470.
- oxalosuccinate → CO2 + 2 H+ + 2-oxoglutarate in the cytoplasm. oxalosuccinate carboxy-lyase (2-oxoglutarate-forming), encoded by KLMA_40470.
- 2 H+ + NADPH + 2-oxoglutarate → H2O + NADP(+) + 2,5-dioxopentanoate in the cytoplasm. 2,5-dioxopentanoate:NADP+ 5-oxidoreductase, encoded by KLMA_50012.
- 2 H+ + NADP(+) + isocitrate → NADPH + oxalosuccinate in the cytoplasm. Isocitrate:NADP+ oxidoreductase, encoded by KLMA_30149.
- oxalosuccinate → CO2 + 2 H+ + 2-oxoglutarate in the cytoplasm. oxalosuccinate carboxy-lyase (2-oxoglutarate-forming), encoded by KLMA_30149.
- 2 H+ + NADPH + 2-oxoglutarate → H2O + NADP(+) + 2,5-dioxopentanoate in the cytoplasm. 2,5-dioxopentanoate:NADP+ 5-oxidoreductase, encoded by KLMA_40404.
- H2O + NADP(+) + 2,5-dioxopentanoate → 2 H+ + NADPH + 2-oxoglutarate in the cytoplasm. 2,5-dioxopentanoate:NADP+ 5-oxidoreductase, encoded by KLMA_20673.
- 2 H+ + NADPH + 2-oxoglutarate → H2O + NADP(+) + 2,5-dioxopentanoate in the cytoplasm. 2,5-dioxopentanoate:NADP+ 5-oxidoreductase, encoded by KLMA_10742.
- H2O + NADP(+) + 2,5-dioxopentanoate → 2 H+ + NADPH + 2-oxoglutarate in the cytoplasm. 2,5-dioxopentanoate:NADP+ 5-oxidoreductase, encoded by KLMA_50012.
- 2 H+ + NADPH + 2-oxoglutarate → H2O + NADP(+) + 2,5-dioxopentanoate in the cytoplasm. 2,5-dioxopentanoate:NADP+ 5-oxidoreductase, encoded by KLMA_20672.
- H2O + NADP(+) + 2,5-dioxopentanoate → 2 H+ + NADPH + 2-oxoglutarate in the cytoplasm. 2,5-dioxopentanoate:NADP+ 5-oxidoreductase, encoded by KLMA_40404.
- H+ + NADH + 2-oxoglutarate + L-glutamine → NAD + 2 L-glutamate in the cytoplasm. L-glutamate:NAD+ oxidoreductase (transaminating), encoded by KLMA_50304.
- ATP + ammonium + L-glutamate → H+ + ADP + phosphate + L-glutamine in the cytoplasm. L-Glutamate:ammonia ligase (ADP-forming), encoded by KLMA_70123.
- ATP + H2O + L-glutamine + xanthosine-5-phosphate → 2 H+ + AMP + diphosphate + GMP + L-glutamate in the cytoplasm. Xanthosine-5'-phosphate:L-glutamine amido-ligase (AMP-forming), encoded by KLMA_10317.
- ATP + GMP → ADP + GDP in the cytoplasm. ATP:GMP phosphotransferase, encoded by KLMA_40571.
- H2O + GMP → phosphate + guanosine in the cytoplasm. Guanosine 5'-monophosphate phosphohydrolase, encoded by KLMA_30643.
- phosphate + guanosine → alpha-D-ribose 1-phosphate + guanine in the cytoplasm. guanosine:phosphate alpha-D-ribosyltransferase, encoded by KLMA_70249.
- H+ + H2O + guanine → ammonium + 9H-xanthine in the cytoplasm. Guanine aminohydrolase, encoded by KLMA_50613.
- alpha-D-ribose 1-phosphate → D-ribose 5-phosphate in the cytoplasm. D-Ribose 1,5-phosphomutase, encoded by KLMA_30099.
- ATP + D-ribose 5-phosphate → H+ + AMP + PRPP in the cytoplasm. ATP:D-ribose-5-phosphate diphosphotransferase, encoded by KLMA_60320.
- ATP + PRPP → diphosphate + 5-phosphoribosyl-ATP in the cytoplasm. 1-(5-phospho-D-ribosyl)-ATP:diphosphate phospho-alpha-D-ribosyl-transferase, encoded by KLMA_40338.
- H2O + 5-phosphoribosyl-ATP → H+ + diphosphate + 1-(5-phosphoribosyl)-5-AMP in the cytoplasm. Phosphoribosyl-ATP pyrophosphohydrolase, encoded by KLMA_10065.
- H2O + 1-(5-phosphoribosyl)-5-AMP → 1-(5-phospho-D-ribosyl)-5-[(5-phospho-D-ribosylamino)methylideneamino]imidazole-4-carboxamide in the cytoplasm. 1-(5-phospho-D-ribosyl)-AMP 1,6-hydrolase, encoded by KLMA_10065.
- 1-(5-phospho-D-ribosyl)-5-[(5-phospho-D-ribosylamino)methylideneamino]imidazole-4-carboxamide → H2O + 1-(5-phosphoribosyl)-5-AMP in the cytoplasm. 1-(5-phospho-D-ribosyl)-AMP 1,6-hydrolase, encoded by KLMA_10065.
- 1-(5-phospho-D-ribosyl)-5-[(5-phospho-D-ribosylamino)methylideneamino]imidazole-4-carboxamide → 5-[(5-phospho-1-deoxy-D-ribulos-1-ylamino)methylideneamino]-1-(5-phospho-D-ribosyl)imidazole-4-carboxamide in the cytoplasm. N-(5'-Phospho-D-ribosylformimino)-5-amino-1- (5''-phospho-D-ribosyl)-4-imidazolecarboxamide ketol-isomerase, encoded by KLMA_50477.
- L-glutamine + 5-[(5-phospho-1-deoxy-D-ribulos-1-ylamino)methylideneamino]-1-(5-phospho-D-ribosyl)imidazole-4-carboxamide → H+ + L-glutamate + AICAR + D-erythro-1-(imidazol-4-yl)glycerol 3-phosphate in the cytoplasm. 5-[(5-phospho-1-deoxy-D-ribulos-1-ylamino)methylideneamino]-1-(5-phospho-D-ribosyl)imidazole-4-carboxamide[c]+L-glutamine[c]<=>AICAR[c]+D-erythro-1-(imidazol-4-yl)glycerol 3-phosphate[c]+L-glutamate[c], encoded by KLMA_20413.
- fumarate + AICAR → 5-phosphoribosyl-4-(N-succinocarboxamide)-5-aminoimidazole in the cytoplasm. 1-(5'-Phosphoribosyl)-5-amino-4-(N-succinocarboxamide)-imidazole AMP-lyase, encoded by KLMA_30075.
- 2 H+ + 10-formyl-THF + AICAR → THF + phosphoribosyl-formamido-carboxamide in the cytoplasm. 10-Formyltetrahydrofolate:5'-phosphoribosyl-5-amino-4-imidazolecarboxamide formyltransferase, encoded by KLMA_40081.
- phosphoribosyl-formamido-carboxamide → H2O + IMP in the cytoplasm. IMP 1,2-hydrolase (decyclizing), encoded by KLMA_40081.
- H2O + IMP → phosphate + inosine in the cytoplasm. Inosine 5'-monophosphate phosphohydrolase, encoded by KLMA_30643.
- phosphate + inosine → alpha-D-ribose 1-phosphate + hypoxanthine in the cytoplasm. inosine:phosphate alpha-D-ribosyltransferase, encoded by KLMA_70249.
- alpha-D-ribose 1-phosphate + hypoxanthine → phosphate + inosine in the cytoplasm. inosine:phosphate alpha-D-ribosyltransferase, encoded by KLMA_70249.
- alpha-D-ribose 1-phosphate → D-ribose 5-phosphate in the cytoplasm. D-Ribose 1,5-phosphomutase, encoded by KLMA_80051.
- ATP + D-ribose 5-phosphate → H+ + AMP + PRPP in the cytoplasm. ATP:D-ribose-5-phosphate diphosphotransferase, encoded by KLMA_80361.
- PRPP + anthranilate → diphosphate + N-(5-phospho-beta-D-ribosyl)anthranilate in the cytoplasm. N-(5-Phospho-D-ribosyl)anthranilate:pyrophosphate phosphoribosyl-transferase, encoded by KLMA_20454.
- N-(5-phospho-beta-D-ribosyl)anthranilate → 1-(2-carboxyphenylamino)-1-deoxy-D-ribulose 5-phosphate in the cytoplasm. N-(5-Phospho-beta-D-ribosyl)anthranilate ketol-isomerase, encoded by KLMA_60130.
- H+ + 1-(2-carboxyphenylamino)-1-deoxy-D-ribulose 5-phosphate → CO2 + H2O + 1-C-(indol-3-yl)glycerol 3-phosphate in the cytoplasm. 1-(2-Carboxyphenylamino)-1-deoxy-D-ribulose-5-phosphate carboxy-lyase(cyclizing), encoded by KLMA_30029.
- L-serine + 1-C-(indol-3-yl)glycerol 3-phosphate → H2O + D-glyceraldehyde 3-phosphate + L-tryptophan in the cytoplasm. L-serine hydro-lyase [adding 1-C-(indol-3-yl)glycerol 3-phosphate; L-tryptophan and glyceraldehyde-3-phosphate-forming], encoded by KLMA_20046.
- 2-oxoglutarate + L-tryptophan → L-glutamate + indole-3-pyruvate in the cytoplasm. L-Tryptophan:2-oxoglutarate aminotransferase, encoded by KLMA_20259.
- L-glutamate + indole-3-pyruvate → 2-oxoglutarate + L-tryptophan in the cytoplasm. L-Tryptophan:2-oxoglutarate aminotransferase, encoded by KLMA_20259.
- H+ + NADH + 2-oxoglutarate + ammonium → H2O + NAD + L-glutamate in the cytoplasm. L-Glutamate:NAD+ oxidoreductase (deaminating), encoded by KLMA_20734.
- H+ + L-glutamate → CO2 + gamma-aminobutyrate in the cytoplasm. L-glutamate 1-carboxy-lyase (4-aminobutanoate-forming), encoded by KLMA_30556.
- 2-oxoglutarate + gamma-aminobutyrate → L-glutamate + succinic semialdehyde in the cytoplasm. 4-aminobutanoate:2-oxoglutarate aminotransferase, encoded by KLMA_80395.
- oxaloacetate + L-glutamate → 2-oxoglutarate + L-aspartate in the cytoplasm. L-Aspartate:2-oxoglutarate aminotransferase, encoded by KLMA_20153.
- H+ + NADH + 2-oxoglutarate + ammonium → H2O + NAD + L-glutamate in the cytoplasm. L-Glutamate:NAD+ oxidoreductase (deaminating), encoded by KLMA_50019.
- oxaloacetate + L-glutamate → 2-oxoglutarate + L-aspartate in the cytoplasm. L-Aspartate:2-oxoglutarate aminotransferase, encoded by KLMA_40083.
- 2-oxoglutarate + L-aspartate → oxaloacetate + L-glutamate in the cytoplasm. L-Aspartate:2-oxoglutarate aminotransferase, encoded by KLMA_20153.
- L-glutamate + succinic semialdehyde → 2-oxoglutarate + gamma-aminobutyrate in the cytoplasm. 4-aminobutanoate:2-oxoglutarate aminotransferase, encoded by KLMA_80395.
- 2-oxoglutarate + L-aspartate → oxaloacetate + L-glutamate in the cytoplasm. L-Aspartate:2-oxoglutarate aminotransferase, encoded by KLMA_40083.
- L-glutamate + succinic semialdehyde → 2-oxoglutarate + gamma-aminobutyrate in the cytoplasm. 4-aminobutanoate:2-oxoglutarate aminotransferase, encoded by KLMA_50178.
- 2-oxoglutarate + gamma-aminobutyrate → L-glutamate + succinic semialdehyde in the cytoplasm. 4-aminobutanoate:2-oxoglutarate aminotransferase, encoded by KLMA_50178.
- L-glutamate + succinic semialdehyde → 2-oxoglutarate + gamma-aminobutyrate in the cytoplasm. 4-aminobutanoate:2-oxoglutarate aminotransferase, encoded by KLMA_40198.
- 2-oxoglutarate + gamma-aminobutyrate → L-glutamate + succinic semialdehyde in the cytoplasm. 4-aminobutanoate:2-oxoglutarate aminotransferase, encoded by KLMA_40198.
- L-glutamate + 3-phospho-hydroxypyruvate → 2-oxoglutarate + 3-phospho-serine in the cytoplasm. 3-Phosphoserine:2-oxoglutarate aminotransferase, encoded by KLMA_10220.
- 2-oxoglutarate + L-glycine → glyoxylate + L-glutamate in the cytoplasm. Glycine:2-oxoglutarate aminotransferase, encoded by KLMA_20304.
- acetyl-CoA + H2O + glyoxylate → H+ + CoA + (S)-malate in the cytoplasm. acetyl-CoA:glyoxylate C-acetyltransferase (thioester-hydrolysing, carboxymethyl-forming);, encoded by KLMA_60243.
- NAD + (S)-malate → H+ + oxaloacetate + NADH in the cytoplasm. (S)-malate:NAD+ oxidoreductase, encoded by KLMA_60167.
- ATP + oxaloacetate → CO2 + ADP + phosphoenolpyruvate in the cytoplasm. ATP:oxaloacetate carboxy-lyase (transphosphorylating;phosphoenolpyruvate-forming), encoded by KLMA_30719.
- H+ + ADP + phosphoenolpyruvate → pyruvate + ATP in the cytoplasm. ATP:pyruvate 2-O-phosphotransferase, encoded by KLMA_60219.
- pyruvate + TDP → 2-(alpha-hydroxyethyl)thiamine diphosphate + CO2 + H+ in the cytoplasm. pyruvate:thiamin diphosphate acetaldehydetransferase (decarboxylating), encoded by KLMA_30105.
- 2-(alpha-hydroxyethyl)thiamine diphosphate + 2 H+ → TDP + acetaldehyde in the cytoplasm. 2-(alpha-hydroxyethyl)thiamine diphosphate[c]=>acetaldehyde[c]+TDP[c], encoded by KLMA_60075.
- H2O + acetaldehyde + NAD → 2 H+ + acetate + NADH in the cytoplasm. Acetaldehyde:NAD+ oxidoreductase, encoded by KLMA_20673.
- H2O + acetaldehyde + NAD → 2 H+ + acetate + NADH in the cytoplasm. Acetaldehyde:NAD+ oxidoreductase, encoded by KLMA_50012.
- H2O + acetaldehyde + NAD → 2 H+ + acetate + NADH in the cytoplasm. Acetaldehyde:NAD+ oxidoreductase, encoded by KLMA_40404.
- H2O + acetaldehyde + NAD → 2 H+ + acetate + NADH in the cytoplasm. Acetaldehyde:NAD+ oxidoreductase, encoded by KLMA_10742.
- H2O + acetaldehyde + NAD → 2 H+ + acetate + NADH in the cytoplasm. Acetaldehyde:NAD+ oxidoreductase, encoded by KLMA_20672.
- H+ + acetaldehyde + NADPH → NADP(+) + ethanol in the cytoplasm. Ethanol:NADP+ oxidoreductase, encoded by KLMA_40102.
- NAD + ethanol → H+ + acetaldehyde + NADH in the cytoplasm. alcohol dehydrogenase (ethanol to acetaldehyde), encoded by KLMA_40220.
- H+ + acetaldehyde + NADPH → NADP(+) + ethanol in the cytoplasm. Ethanol:NADP+ oxidoreductase, encoded by KLMA_40220.
- H2O + NADP(+) + 2,5-dioxopentanoate → 2 H+ + NADPH + 2-oxoglutarate in the cytoplasm. 2,5-dioxopentanoate:NADP+ 5-oxidoreductase, encoded by KLMA_10742.
- 2-oxoglutarate + L-cysteine → L-glutamate + mercaptopyruvate in the cytoplasm. L-Cysteine:2-oxoglutarate aminotransferase, encoded by KLMA_40083.
- L-glutamate + mercaptopyruvate → 2-oxoglutarate + L-cysteine in the cytoplasm. L-Cysteine:2-oxoglutarate aminotransferase, encoded by KLMA_20153.
- 2-oxoglutarate + L-cysteine → mercaptopyruvate + DL-glutamate in the cytoplasm. L-cysteine:2-oxoglutarate aminotransferase, encoded by KLMA_20153.
- mercaptopyruvate + DL-glutamate → 2-oxoglutarate + L-cysteine in the cytoplasm. L-cysteine:2-oxoglutarate aminotransferase, encoded by KLMA_20153.
- 2-oxoglutarate + L-cysteine → mercaptopyruvate + DL-glutamate in the cytoplasm. L-cysteine:2-oxoglutarate aminotransferase, encoded by KLMA_40083.
- mercaptopyruvate + DL-glutamate → 2-oxoglutarate + L-cysteine in the cytoplasm. L-cysteine:2-oxoglutarate aminotransferase, encoded by KLMA_40083.
- 2-oxoglutarate + L-cysteate → L-glutamate + 3-sulfopyruvate in the cytoplasm. L-cysteate:2-oxoglutarate aminotransferase, encoded by KLMA_20153.
- L-glutamate + mercaptopyruvate → 2-oxoglutarate + L-cysteine in the cytoplasm. L-Cysteine:2-oxoglutarate aminotransferase, encoded by KLMA_40083.
- 2-oxoglutarate + L-cysteate → L-glutamate + 3-sulfopyruvate in the cytoplasm. L-cysteate:2-oxoglutarate aminotransferase, encoded by KLMA_40083.
- L-glutamate + 3-sulfopyruvate → 2-oxoglutarate + L-cysteate in the cytoplasm. L-cysteate:2-oxoglutarate aminotransferase, encoded by KLMA_20153.
- 2-oxoglutarate + 3-sulfino-L-alanine → L-glutamate + 3-sulfinylpyruvate in the cytoplasm. 3-sulfino-L-alanine:2-oxoglutarate aminotransferase, encoded by KLMA_20153.
- L-glutamate + 3-sulfopyruvate → 2-oxoglutarate + L-cysteate in the cytoplasm. L-cysteate:2-oxoglutarate aminotransferase, encoded by KLMA_40083.
- 2-oxoglutarate + 3-sulfino-L-alanine → L-glutamate + 3-sulfinylpyruvate in the cytoplasm. 3-sulfino-L-alanine:2-oxoglutarate aminotransferase, encoded by KLMA_40083.
- L-glutamate + 4-methylthio-2-oxobutanoate → 2-oxoglutarate + L-methionine in the cytoplasm. 4-methylthio-2-oxobutanoate[c]+L-glutamate[c]<=>2-oxoglutarate[c]+L-methionine[c], encoded by KLMA_20153.
- 2-oxoglutarate + L-methionine → L-glutamate + 4-methylthio-2-oxobutanoate in the cytoplasm. 4-methylthio-2-oxobutanoate[c]+L-glutamate[c]<=>2-oxoglutarate[c]+L-methionine[c], encoded by KLMA_20153.
- 2 H+ + formate + 4-methylthio-2-oxobutanoate → oxygen + 1,2-dihydroxy-5-(methylthio)pent-1-en-3-one in the cytoplasm. 1,2-dihydroxy-5-(methylthio)pent-1-en-3-one:oxygen oxidoreductase (formate-forming), encoded by KLMA_50412.
- oxygen + 1,2-dihydroxy-5-(methylthio)pent-1-en-3-one → 2 H+ + formate + 3-(methylthio)propionic acid + CO in the cytoplasm. 1,2-dihydroxy-5-(methylthio)pent-1-en-3-one:oxygen oxidoreductase (formate- and CO-forming), encoded by KLMA_50412.
- 2 H+ + formate + 3-(methylthio)propionic acid + CO → oxygen + 1,2-dihydroxy-5-(methylthio)pent-1-en-3-one in the cytoplasm. 1,2-dihydroxy-5-(methylthio)pent-1-en-3-one:oxygen oxidoreductase (formate- and CO-forming), encoded by KLMA_50412.
- oxygen + 1,2-dihydroxy-5-(methylthio)pent-1-en-3-one → 2 H+ + formate + 4-methylthio-2-oxobutanoate in the cytoplasm. 1,2-dihydroxy-5-(methylthio)pent-1-en-3-one:oxygen oxidoreductase (formate-forming), encoded by KLMA_50412.
- L-glutamate + 4-methylthio-2-oxobutanoate → 2-oxoglutarate + L-methionine in the cytoplasm. 4-methylthio-2-oxobutanoate[c]+L-glutamate[c]<=>2-oxoglutarate[c]+L-methionine[c], encoded by KLMA_40083.
- 2-oxoglutarate + L-methionine → L-glutamate + 4-methylthio-2-oxobutanoate in the cytoplasm. 4-methylthio-2-oxobutanoate[c]+L-glutamate[c]<=>2-oxoglutarate[c]+L-methionine[c], encoded by KLMA_40083.
- L-glutamate + 4-methyl-2-oxopentanoate → 2-oxoglutarate + L-leucine in the cytoplasm. L-Leucine:2-oxoglutarate aminotransferase, encoded by KLMA_10514.
- 2-oxoglutarate + L-leucine → L-glutamate + 4-methyl-2-oxopentanoate in the cytoplasm. L-Leucine:2-oxoglutarate aminotransferase, encoded by KLMA_10514.
- H+ + 4-methyl-2-oxopentanoate → CO2 + 3-methylbutanal in the cytoplasm. 4-methyl-2-oxopentanoate decarboxylase, encoded by KLMA_40053.
- H+ + NADH + 3-methylbutanal → NAD + isoamylol in the cytoplasm. aldehyde dehydrogenase (isoamyl alcohol, NAD), encoded by KLMA_40102.
- acetyl-CoA + isoamylol → CoA + isoamyl acetate in the cytoplasm. alcohol acetyltransferase (isoamyl alcohol), encoded by KLMA_30203.
- H2O + isoamyl acetate → H+ + acetate + isoamylol in the cytoplasm. isoamyl acetate-hydrolyzing esterase, encoded by KLMA_20604.
- H+ + NADH + 3-methylbutanal → NAD + isoamylol in the cytoplasm. aldehyde dehydrogenase (isoamyl alcohol, NAD), encoded by KLMA_40220.
- H+ + NADH + 3-methylbutanal → NAD + isoamylol in the cytoplasm. aldehyde dehydrogenase (isoamyl alcohol, NAD), encoded by KLMA_80306.
- H+ + NADH + 3-methylbutanal → NAD + isoamylol in the cytoplasm. aldehyde dehydrogenase (isoamyl alcohol, NAD), encoded by KLMA_20158.
- H+ + NADH + 3-methylbutanal → NAD + isoamylol in the cytoplasm. aldehyde dehydrogenase (isoamyl alcohol, NAD), encoded by KLMA_20005.
- H+ + NADH + 3-methylbutanal → NAD + isoamylol in the cytoplasm. aldehyde dehydrogenase (isoamyl alcohol, NAD), encoded by KLMA_50315.
- H+ + NADH + 3-methylbutanal → NAD + isoamylol in the cytoplasm. aldehyde dehydrogenase (isoamyl alcohol, NAD), encoded by KLMA_40624.
- H+ + NADPH + 3-methylbutanal → NADP(+) + isoamylol in the cytoplasm. aldehyde dehydrogenase (isoamyl alcohol, NADP), encoded by KLMA_80339.
- H2O + NADP(+) + 2,5-dioxopentanoate → 2 H+ + NADPH + 2-oxoglutarate in the cytoplasm. 2,5-dioxopentanoate:NADP+ 5-oxidoreductase, encoded by KLMA_20672.
- 2-oxoglutarate + L-valine → L-glutamate + 3-methyl-2-oxobutanoate in the cytoplasm. L-Valine:2-oxoglutarate aminotransferase, encoded by KLMA_10514.
- L-glutamate + 3-methyl-2-oxobutanoate → 2-oxoglutarate + L-valine in the cytoplasm. L-Valine:2-oxoglutarate aminotransferase, encoded by KLMA_10514.
- 2-oxoglutarate + L-isoleucine → L-glutamate + (S)-3-methyl-2-oxopentanoate in the cytoplasm. L-Isoleucine:2-oxoglutarate aminotransferase, encoded by KLMA_10514.
- L-glutamate + (S)-3-methyl-2-oxopentanoate → 2-oxoglutarate + L-isoleucine in the cytoplasm. L-Isoleucine:2-oxoglutarate aminotransferase, encoded by KLMA_10514.
- acetyl-CoA + H2O + 2-oxoglutarate → H+ + CoA + homocitrate in the cytoplasm. acetyl-CoA:2-oxoglutarate C-acetyltransferase (thioester-hydrolysing, carboxymethyl forming), encoded by KLMA_10771.
- homocitrate → homoisocitrate in the cytoplasm. homocitrate[c]<=>homoisocitrate[c], encoded by KLMA_30527.
- NAD + homoisocitrate → CO2 + NADH + 2-oxoadipic acid in the cytoplasm. (1R,2S)-1-hydroxybutane-1,2,4-tricarboxylate:NAD+ oxidoreductase (decarboxylating), encoded by KLMA_80130.
- L-glutamate + 2-oxoadipic acid → 2-oxoglutarate + L-2-aminoadipate in the cytoplasm. L-2-aminoadipate:2-oxoglutarate aminotransferase, encoded by KLMA_20431.
- acetyl-CoA + H2O + 2-oxoglutarate → H+ + CoA + homocitrate in the cytoplasm. acetyl-CoA:2-oxoglutarate C-acetyltransferase (thioester-hydrolysing, carboxymethyl forming), encoded by KLMA_60493.
- H+ + NADH + 2-oxoglutarate + L-lysine → H2O + NAD + L-saccharopine in the cytoplasm. N6-(L-1,3-Dicarboxypropyl)-L-lysine:NAD+ oxidoreductase (L-lysine-forming), encoded by KLMA_40368.
- H2O + NAD + L-saccharopine → H+ + NADH + 2-oxoglutarate + L-lysine in the cytoplasm. N6-(L-1,3-Dicarboxypropyl)-L-lysine:NAD+ oxidoreductase (L-lysine-forming), encoded by KLMA_40368.
- 2-oxoglutarate + L-2-aminoadipate → L-glutamate + 2-oxoadipic acid in the cytoplasm. L-2-aminoadipate:2-oxoglutarate aminotransferase, encoded by KLMA_20431.
- H+ + NADPH + L-glutamate + L-allysine → H2O + NADP(+) + L-saccharopine in the cytoplasm. N6-(L-1,3-Dicarboxypropyl)-L-lysine:NADP+ oxidoreductase, encoded by KLMA_40016.
- H2O + NADP(+) + L-saccharopine → H+ + NADPH + L-glutamate + L-allysine in the cytoplasm. N6-(L-1,3-Dicarboxypropyl)-L-lysine:NADP+ oxidoreductase, encoded by KLMA_40016.
- H2O + NAD + L-allysine → 2 H+ + NADH + L-2-aminoadipate in the cytoplasm. L-2-Aminoadipate-6-semialdehyde:NAD+ 6-oxidoreductase, encoded by KLMA_80299.
- ATP + L-2-aminoadipate → diphosphate + L-2-aminoadipate adenylate in the cytoplasm. L-2-aminoadipate-6-semialdehyde:NAD(P)+ 6-oxidoreductase;, encoded by KLMA_80299.